One subsystem of 156978.6 (emmamglass/ProbioticsAndWomensHealth), a genome-scale metabolic model of Corynebacterium imitans: 23 reactions and 28 genes.
The model file names no subsystems; reactions are grouped by the subsystem or pathway that their identifiers have in BiGG, VMH, KEGG or MetaCyc, so a group may be only a fragment of its pathway.
The model names genes by KEGG entries, such as cii:CIMIT_05310. These are probably homologs, not this organism's own genes.

1. Phosphoglycerate Dehydrogenase, EC 1.1.1.95
   NAD + 3-Phosphoglycerate <=> 3-Phosphonooxypyruvate + NADH + H+  (cytosol)
   Genes: cii:CIMIT_05310

2. 3Php Transaminase, EC 2.6.1.52
   phosphoserine + 2-Oxoglutarate <=> L-Glutamate + 3-Phosphonooxypyruvate  (cytosol)
   Genes: cii:CIMIT_03305

3. Glycine Transaminase, EC 2.6.1.4, 2.6.1.44
   L-Glutamate + Glyoxalate <=> 2-Oxoglutarate + Glycine  (cytosol)
   Genes: melm:C7H73_00375

4. Glycine-Cleavage Complex (Lipoylprotein), Mitochondrial, EC 1.4.4.2
   Lipoylprotein + Glycine + H+ <=> S-Aminomethyldihydrolipoylprotein + CO2  (cytosol)
   Genes: cii:CIMIT_08375

5. S-Aminomethyldihydrolipoylprotein:(6S)-Tetrahydrofolate Aminomethyltransferase (Ammonia-Forming), EC 2.1.2.10
   Tetrahydrofolate + S-Aminomethyldihydrolipoylprotein <=> NH3 + 5-10-Methylenetetrahydrofolate + Dihydrolipolprotein  (cytosol)
   Genes: cii:CIMIT_08380 or msd:MYSTI_06963

6. 5,10-Methylenetetrahydrofolate:glycine hydroxymethyltransferase, EC 2.1.2.1
   L-Serine + Tetrahydrofolate <=> H2O + Glycine + 5-10-Methylenetetrahydrofolate  (cytosol)
   Genes: cii:CIMIT_03985

7. Serine--Glyoxylate Aminotransferase, EC 2.6.1.45
   Glyoxalate + L-Serine <=> Glycine + Hydroxypyruvate  (cytosol)
   Genes: melm:C7H73_00375

8. D-Glycerate Dehydrogenase, EC 1.1.1.26, 1.1.1.29, 1.1.1.81
   Glycerate + NAD <=> Hydroxypyruvate + NADH + H+  (cytosol)
   Genes: hrr:HZS55_10680

9. Serine--Pyruvate Aminotransferase, EC 2.6.1.51
   Pyruvate + L-Serine <=> L-Alanine + Hydroxypyruvate  (cytosol)
   Genes: melm:C7H73_00375

10. dihydrolipoylprotein:NAD+ oxidoreductase, EC 1.8.1.4
   Dihydrolipolprotein + NAD <=> NADH + H+ + Lipoylprotein  (cytosol)
   Genes: lil:LA_2115 or kos:KORDIASMS9_03088 or cii:CIMIT_01195 or ehr:EHR_12850 or cthm:CFE_2278

11. Creatine amidinohydrolase, EC 3.5.3.3
   Creatine + H2O => Urea + Sarcosine  (cytosol)
   Genes: krs:EQG70_16520 or mamo:A6B35_32655

12. Betaine-Aldehyde Dehydrogenase, EC 1.2.1.8
   Betaine aldehyde + H2O + NAD <=> BET + NADH + 2 H+  (cytosol)
   Genes: anc:GBB76_09075 or azc:AZC_1184

13. P-Cumic Alcohol:Nadp+ Oxidoreductase, EC 1.2.1.8
   H2O + NADP + Betaine aldehyde <=> NADPH + 2 H+ + BET  (cytosol)
   Genes: anc:GBB76_09075 or azc:AZC_1184

14. Aspartate Kinase, EC 2.7.2.4
   ATP + L-Aspartate <=> ADP + 4-Phospho-L-aspartate  (cytosol)
   Genes: cii:CIMIT_00805

15. Aspartate-Semialdehyde Dehydrogenase, EC 1.2.1.11
   4-Phospho-L-aspartate + NADPH + H+ <=> L-Aspartate4-semialdehyde + NADP + Phosphate  (cytosol)
   Genes: cii:CIMIT_00810

16. Homoserine Dehydrogenase, EC 1.1.1.3
   NAD + L-Homoserine <=> NADH + H+ + L-Aspartate4-semialdehyde  (cytosol)
   Genes: cii:CIMIT_04900

17. Homoserine Dehydrogenase, EC 1.1.1.3
   NADP + L-Homoserine <=> NADPH + H+ + L-Aspartate4-semialdehyde  (cytosol)
   Genes: cii:CIMIT_04900

18. ATP:L-homoserine O-phosphotransferase, EC 2.7.1.39
   ATP + L-Homoserine => ADP + H+ + O-Phospho-L-homoserine  (cytosol)
   Genes: cii:CIMIT_04905

19. O-Phospho-L-homoserine phospho-lyase (adding water), EC 4.2.3.1, 4.2.99.2
   O-Phospho-L-homoserine + H2O => L-Threonine + Phosphate  (cytosol)
   Genes: cii:CIMIT_08495

20. L-serine dehydratase, EC 4.3.1.19
   L-Threonine => NH3 + 2-Oxobutyrate  (cytosol)
   Genes: cii:CIMIT_08040

21. L-O-Phosphoserine phosphohydrolase, EC 3.1.3.3
   H2O + phosphoserine => Phosphate + L-Serine  (cytosol)
   Genes: cgv:CGLAU_10185

22. Tryptophan Synthase, EC 4.2.1.20
   L-Serine + Indoleglycerol phosphate <=> H2O + L-Tryptophan + Glyceraldehyde3-phosphate  (cytosol)
   Genes: cii:CIMIT_12040 or cii:CIMIT_12035 or cii:CIMIT_06355

23. L-Serine Ammonia-Lyase, EC 4.2.1.13, 4.3.1.17, 4.3.1.19
   L-Serine => NH3 + Pyruvate  (cytosol)
   Genes: cii:CIMIT_06930 or cii:CIMIT_08040

Subsystem: Glycine, serine and threonine metabolism